superpathway of glucose and xylose degradation in an organism or community that the file does not name
Subsystem of output_pathwaytools_UTI89 (PaulineGHG/aucomana), a genome-scale metabolic model of an organism or community that the file does not name. It holds 7 reactions and 13 genes.

1. enolase (2PGADEHYDRAT-RXN)
   2-phospho-D-glycerate <-> H2O + phosphoenolpyruvate  (cytosol)
   Genes: UTI89_C3148

2. pyruvate kinase II (PEPDEPHOS-RXN)
   H+ + phosphoenolpyruvate + ADP -> pyruvate + ATP  (cytosol)
   Genes: (UTI89_C2058) or (UTI89_C1868)

3. D-lactate dehydrogenase (DLACTDEHYDROGNAD-RXN)
   (R)-lactate + NAD+ <-> pyruvate + NADH + H+  (cytosol)
   Genes: (UTI89_C1623) or (UTI89_C2407)

4. transketolase II (2TRANSKETO-RXN)
   D-erythrose 4-phosphate + D-xylulose 5-phosphate <-> β-D-fructofuranose 6-phosphate + D-glyceraldehyde 3-phosphate  (cytosol)
   Genes: (UTI89_C4400) or (UTI89_C3323) or (UTI89_C2789)

5. glyceraldehyde-3-phosphate dehydrogenase A (GAPOXNPHOSPHN-RXN)
   D-glyceraldehyde 3-phosphate + phosphate + NAD+ <-> H+ + 3-phospho-D-glyceroyl phosphate + NADH  (cytosol)
   Genes: (UTI89_C1975) or (UTI89_C1638)

6. phosphoglycerate kinase (PHOSGLYPHOS-RXN)
   3-phospho-D-glycerate + ATP <-> 3-phospho-D-glyceroyl phosphate + ADP  (cytosol)
   Genes: UTI89_C3309

7. phosphoglycerate mutase 1 (3PGAREARR-RXN)
   2-phospho-D-glycerate <-> 3-phospho-D-glycerate  (cytosol)
   Genes: (UTI89_C0752) or (UTI89_C4157)

Genes: UTI89_C3148, UTI89_C4400, UTI89_C3323, UTI89_C2789, UTI89_C0752, UTI89_C4157, UTI89_C1623, UTI89_C2407, UTI89_C1975, UTI89_C1638, UTI89_C2058, UTI89_C1868, UTI89_C3309